Pentose phosphate pathway in an organism or community that the file does not name
Subsystem of iHN637_Fructose (FrekMown/chemocobra), a genome-scale metabolic model of an organism or community that the file does not name. It holds 9 reactions and 14 genes.
The model file names no subsystems; reactions are grouped by the subsystem or pathway that their identifiers have in BiGG, VMH, KEGG or MetaCyc, so a group may be only a fragment of its pathway.

1. 2-dehydro-3-deoxy-phosphogluconate aldolase, EC 4.1.2.14, 4.1.2.55
   2-Dehydro-3-deoxy-D-gluconate 6-phosphate => Glyceraldehyde 3-phosphate + Pyruvate  (cytosol)
   Genes: CLJU_RS05705 or CLJU_RS06680

2. Transaldolase, EC 2.2.1.2
   Glyceraldehyde 3-phosphate + Sedoheptulose 7-phosphate <=> D-Erythrose 4-phosphate + D-Fructose 6-phosphate  (cytosol)
   Genes: CLJU_RS12790 or CLJU_RS19520

3. Sedoheptulose 1,7-bisphosphate D-glyceraldehyde-3-phosphate-lyase, EC 4.1.2, 4.1.2.13
   Sedoheptulose 1,7-bisphosphate <=> Dihydroxyacetone phosphate + D-Erythrose 4-phosphate  (cytosol)
   Genes: CLJU_RS00320

4. Transketolase, EC 2.2.1.1
   D-Erythrose 4-phosphate + D-Xylulose 5-phosphate <=> D-Fructose 6-phosphate + Glyceraldehyde 3-phosphate  (cytosol)
   Genes: (CLJU_RS01495 and CLJU_RS01500) or (CLJU_RS12720 and CLJU_RS12725)

5. Transketolase, EC 2.2.1.1
   Alpha-D-Ribose 5-phosphate + D-Xylulose 5-phosphate <=> Glyceraldehyde 3-phosphate + Sedoheptulose 7-phosphate  (cytosol)
   Genes: (CLJU_RS01495 and CLJU_RS01500) or (CLJU_RS12720 and CLJU_RS12725)

6. Phosphofructokinase (s7p), EC 2.7.1, 2.7.1.11
   ATP + Sedoheptulose 7-phosphate => ADP + H+ + Sedoheptulose 1,7-bisphosphate  (cytosol)
   Genes: CLJU_RS01590 or CLJU_RS12705

7. Phosphogluconate dehydrogenase, EC 1.1.1.351, 1.1.1.44
   6-Phospho-D-gluconate + NADP+ => CO2 + NADPH + D-Ribulose 5-phosphate  (cytosol)
   Genes: CLJU_RS05685

8. Ribulose 5-phosphate 3-epimerase, EC 5.1.3.1
   D-Ribulose 5-phosphate <=> D-Xylulose 5-phosphate  (cytosol)
   Genes: CLJU_RS06205

9. Ribose-5-phosphate isomerase, EC 5.3.1.6
   Alpha-D-Ribose 5-phosphate <=> D-Ribulose 5-phosphate  (cytosol)
   Genes: CLJU_RS01130